One subsystem of iIS312_Epimastigote (SBRG/bigg_models_data), a genome-scale metabolic model of an organism or community that the file does not name: 6 reactions.

1. 12dgr LM transport
   1 2 Diacylglycerol L major [cytosol] <=> 1 2 Diacylglycerol L major [endoplasmic_Reticulum]

2. dgmp transport
   dGMP [cytosol] <=> dGMP [endoplasmic_Reticulum]

3. gmp transport
   GMP [cytosol] <=> GMP [endoplasmic_Reticulum]

4. amp tranpsort
   AMP C10H12N5O7P [cytosol] <=> AMP [endoplasmic_Reticulum]

5. phosphatidyl-1D-myo-insoitol transport
   phosphatidyl 1D myo inositol L major [cytosol] <=> phosphatidyl 1D myo inositol L major [endoplasmic_Reticulum]

6. dgdp transport
   dGDP [cytosol] <=> dGDP [endoplasmic_Reticulum]

Subsystem: *Transport, Endoplasmic Reticular